Fatty acid biosynthesis in Streptococcus dysgalactiae subsp. equisimilis RE378
Subsystem of Path2Models BMID000000142368, a genome-scale metabolic model of Streptococcus dysgalactiae subsp. equisimilis RE378. It holds 43 reactions and 13 genes.
The model assigns no subsystems; reactions are grouped by the KEGG pathway of their KEGG reaction, so a group may be only a fragment of its pathway. Arrows are two-way because the pipeline did not curate directions.

- H(+) + NADH(2-) + trans-Hexadec-2-enoyl-[acp] ⇌ NAD(+) + palmitoyl-[acyl-carrier protein] in the intracellular. Hexadecanoyl-[acyl-carrier protein]:malonyl-CoA C-acyltransferase(decarboxylating, oxoacyl- and enoyl-reducing) (EC 1.3.1.9, 2.3.1.86), encoded by GGS_1463 or GGS_1639.
- CO(2) + 3-Oxostearoyl-[acp] + holo-[acyl-carrier protein] ⇌ carboxyacetyl-[acyl-carrier protein] + palmitoyl-[acyl-carrier protein] in the intracellular. R07762 (EC 2.3.1.179, 2.3.1.199, 2.3.1.41), encoded by GGS_1636.
- H(+) + trans-Hexadec-2-enoyl-[acp] + NADPH ⇌ NADP(+) + palmitoyl-[acyl-carrier protein] in the intracellular. Hexadecanoyl-[acyl-carrier protein:malonyl-CoA C-acyltransferase(decarboxylating, oxoacyl- and enoyl-reducing and thioester-hydrolysing) (EC 1.3.1.10, 2.3.1.85), encoded by GGS_1463 or GGS_1639.
- H(+) + 3-Oxostearoyl-[acp] + NADPH ⇌ 3-Hydroxyoctadecanoyl-[acp] + NADP(+) in the intracellular. R07763 (EC 1.1.1.100), encoded by GGS_0466 or GGS_1637.
- H2O + (2E)-Octadecenoyl-[acp] ⇌ 3-Hydroxyoctadecanoyl-[acp] in the intracellular. R07764 (EC 4.2.1.134), encoded by GGS_1634.
- H(+) + 3-oxopalmitoyl-[acyl-carrier protein] + NADPH ⇌ (3R)-3-Hydroxypalmitoyl-[acyl-carrier protein] + NADP(+) in the intracellular. (3R)-3-Hydroxypalmitoyl-[acyl-carrier-protein]:NADP+ oxidoreductase (EC 1.1.1.100, 2.3.1.85, 2.3.1.86), encoded by GGS_0466 or GGS_1637.
- H2O + trans-Hexadec-2-enoyl-[acp] ⇌ (3R)-3-Hydroxypalmitoyl-[acyl-carrier protein] in the intracellular. (3R)-3-Hydroxypalmitoyl-[acyl-carrier-protein] hydro-lyase (EC 2.3.1.85, 2.3.1.86, 4.2.1.59, 4.2.1.61), encoded by GGS_1634.
- H(+) + 3-Oxotetradecanoyl-[acp] + NADPH ⇌ (3R)-3-Hydroxytetradecanoyl-[acyl-carrier protein] + NADP(+) in the intracellular. (3R)-3-Hydroxytetradecanoyl-[acyl-carrier-protein]:NADP+ oxidoreductase (EC 1.1.1.100, 2.3.1.85, 2.3.1.86), encoded by GGS_0466 or GGS_1637.
- H2O + trans-Tetradec-2-enoyl-[acp] ⇌ (3R)-3-Hydroxytetradecanoyl-[acyl-carrier protein] in the intracellular. (3R)-3-Hydroxypalmitoyl-[acyl-carrier-protein] hydro-lyase (EC 2.3.1.85, 2.3.1.86, 4.2.1.59, 4.2.1.61), encoded by GGS_1634.
- H(+) + 3-Oxododecanoyl-[acp] + NADPH ⇌ (R)-3-Hydroxydodecanoyl-[acp] + NADP(+) in the intracellular. (3R)-3-Hydroxydodecanoyl-[acyl-carrier-protein]:NADP+ oxidoreductase (EC 1.1.1.100, 2.3.1.85, 2.3.1.86), encoded by GGS_0466 or GGS_1637.
- H2O + trans-Dodec-2-enoyl-[acp] ⇌ (R)-3-Hydroxydodecanoyl-[acp] in the intracellular. (3R)-3-Hydroxybutanoyl-[acyl-carrier-protein] hydro-lyase (EC 2.3.1.85, 2.3.1.86, 4.2.1.58, 4.2.1.59, 4.2.1.60, 4.2.1.61), encoded by GGS_1634.
- H(+) + 3-Oxodecanoyl-[acp] + NADPH ⇌ (3R)-3-Hydroxydecanoyl-[acyl-carrier protein] + NADP(+) in the intracellular. (3R)-3-Hydroxydecanoyl-[acyl-carrier-protein]:NADP+ oxidoreductase (EC 1.1.1.100, 2.3.1.85, 2.3.1.86), encoded by GGS_0466 or GGS_1637.
- H2O + trans-Dec-2-enoyl-[acp] ⇌ (3R)-3-Hydroxydecanoyl-[acyl-carrier protein] in the intracellular. (3R)-3-Hydroxybutanoyl-[acyl-carrier-protein] hydro-lyase (EC 2.3.1.85, 2.3.1.86, 4.2.1.58, 4.2.1.59, 4.2.1.60, 4.2.1.61), encoded by GGS_1634.
- H(+) + 3-Oxooctanoyl-[acp] + NADPH ⇌ (3R)-3-Hydroxyoctanoyl-[acyl-carrier protein] + NADP(+) in the intracellular. (3R)-3-Hydroxyoctanoyl-[acyl-carrier-protein]:NADP+ oxidoreductase (EC 1.1.1.100, 2.3.1.85, 2.3.1.86), encoded by GGS_0466 or GGS_1637.
- H2O + trans-Oct-2-enoyl-[acp] ⇌ (3R)-3-Hydroxyoctanoyl-[acyl-carrier protein] in the intracellular. (3R)-3-Hydroxybutanoyl-[acyl-carrier-protein] hydro-lyase (EC 2.3.1.85, 2.3.1.86, 4.2.1.58, 4.2.1.59, 4.2.1.61), encoded by GGS_1634.
- H(+) + 3-Oxohexanoyl-[acp] + NADPH ⇌ (R)-3-Hydroxyhexanoyl-[acp] + NADP(+) in the intracellular. (3R)-3-Hydroxyhexanoyl-[acyl-carrier-protein]:NADP+ oxidoreductase (EC 1.1.1.100, 2.3.1.85, 2.3.1.86), encoded by GGS_0466 or GGS_1637.
- H2O + trans-Hex-2-enoyl-[acp] ⇌ (R)-3-Hydroxyhexanoyl-[acp] in the intracellular. (3R)-3-Hydroxybutanoyl-[acyl-carrier-protein] hydro-lyase (EC 2.3.1.85, 2.3.1.86, 4.2.1.58, 4.2.1.59), encoded by GGS_1634.
- H(+) + acetoacetyl-[acyl-carrier protein] + NADPH ⇌ NADP(+) + (3R)-3-Hydroxybutanoyl-[acyl-carrier protein] in the intracellular. (3R)-3-Hydroxybutanoyl-[acyl-carrier protein]:NADP+ oxidoreductase (EC 1.1.1.100, 2.3.1.85, 2.3.1.86), encoded by GGS_0466 or GGS_1637.
- H2O + But-2-enoyl-[acyl-carrier protein] ⇌ (3R)-3-Hydroxybutanoyl-[acyl-carrier protein] in the intracellular. (3R)-3-Hydroxybutanoyl-[acyl-carrier-protein] hydro-lyase (EC 4.2.1.58, 4.2.1.59), encoded by GGS_1634.
- H(+) + trans-Tetradec-2-enoyl-[acp] + NADPH ⇌ NADP(+) + myristoyl-[acyl-carrier protein] in the intracellular. Tetradecanoyl-[acyl-carrier protein]:malonyl-CoA C-acyltransferase(decarboxylating, oxoacyl- and enoyl-reducing and thioester-hydrolysing) (EC 1.3.1.10, 2.3.1.85), encoded by GGS_1463 or GGS_1639.
- H(+) + NADH(2-) + trans-Tetradec-2-enoyl-[acp] ⇌ myristoyl-[acyl-carrier protein] + NAD(+) in the intracellular. Tetradecanoyl-[acyl-carrier protein]:malonyl-CoA C-acyltransferase(decarboxylating, oxoacyl- and enoyl-reducing) (EC 1.3.1.9, 2.3.1.86), encoded by GGS_1463 or GGS_1639.
- CO(2) + 3-oxopalmitoyl-[acyl-carrier protein] + holo-[acyl-carrier protein] ⇌ carboxyacetyl-[acyl-carrier protein] + myristoyl-[acyl-carrier protein] in the intracellular. Tetradecanoyl-[acyl-carrier protein]:malonyl-[acyl-carrier-protein] C-acyltransferase (decarboxylating) (EC 2.3.1.179, 2.3.1.180, 2.3.1.41, 2.3.1.85, 2.3.1.86), encoded by GGS_1636.
- acetyl-[acyl-carrier protein] + carboxyacetyl-[acyl-carrier protein] ⇌ acetoacetyl-[acyl-carrier protein] + CO(2) + holo-[acyl-carrier protein] in the intracellular. Acyl-[acyl-carrier-protein]:malonyl-[acyl-carrier-protein] C-acyltransferase (decarboxylating) (EC 2.3.1.179, 2.3.1.180, 2.3.1.41, 2.3.1.85, 2.3.1.86), encoded by GGS_1640 or GGS_1636.
- CoA + acetyl-[acyl-carrier protein] ⇌ acetyl-CoA(4-) + holo-[acyl-carrier protein] in the intracellular. acetyl-CoA:[acyl-carrier-protein] S-acetyltransferase (EC 2.3.1.179, 2.3.1.180, 2.3.1.38, 2.3.1.41, 2.3.1.85, 2.3.1.86), encoded by GGS_1640.
- CO(2) + 3-Oxotetradecanoyl-[acp] + holo-[acyl-carrier protein] ⇌ carboxyacetyl-[acyl-carrier protein] + a dodecanoyl-[acp] in the intracellular. dodecanoyl-[acyl-carrier-protein]:malonyl-[acyl-carrier-protein] C-acyltransferase (decarboxylating) (EC 2.3.1.179, 2.3.1.180, 2.3.1.41, 2.3.1.85, 2.3.1.86), encoded by GGS_1636.
- H(+) + NADH(2-) + trans-Dodec-2-enoyl-[acp] ⇌ a dodecanoyl-[acp] + NAD(+) in the intracellular. Dodecanoyl-[acyl-carrier protein]:malonyl-CoA C-acyltransferase(decarboxylating, oxoacyl- and enoyl-reducing) (EC 1.3.1.9, 2.3.1.86), encoded by GGS_1463 or GGS_1639.
- H(+) + trans-Dodec-2-enoyl-[acp] + NADPH ⇌ NADP(+) + a dodecanoyl-[acp] in the intracellular. Dodecanoyl-[acyl-carrier protein]: malonyl-CoA C-acyltransferase(decarboxylating, oxoacyl- and enoyl-reducing and thioester-hydrolysing) (EC 1.3.1.10, 2.3.1.85), encoded by GGS_1463 or GGS_1639.
- H(+) + trans-Dec-2-enoyl-[acp] + NADPH ⇌ decanoyl-[acyl-carrier protein] + NADP(+) in the intracellular. Decanoyl-[acyl-carrier protein]:malonyl-CoA C-acyltransferase(decarboxylating, oxoacyl- and enoyl-reducing and thioester-hydrolysing) (EC 1.3.1.10, 2.3.1.85), encoded by GGS_1463 or GGS_1639.
- H(+) + NADH(2-) + trans-Dec-2-enoyl-[acp] ⇌ decanoyl-[acyl-carrier protein] + NAD(+) in the intracellular. Decanoyl-[acyl-carrier protein]:malonyl-CoA C-acyltransferase(decarboxylating, oxoacyl- and enoyl-reducing) (EC 1.3.1.9, 2.3.1.86), encoded by GGS_1463 or GGS_1639.
- CO(2) + 3-Oxododecanoyl-[acp] + holo-[acyl-carrier protein] ⇌ decanoyl-[acyl-carrier protein] + carboxyacetyl-[acyl-carrier protein] in the intracellular. Decanoyl-[acyl-carrier protein]:malonyl-[acyl-carrier-protein] C-acyltransferase (decarboxylating) (EC 2.3.1.179, 2.3.1.180, 2.3.1.41, 2.3.1.85, 2.3.1.86), encoded by GGS_1636.
- CO(2) + 3-Oxodecanoyl-[acp] + holo-[acyl-carrier protein] ⇌ carboxyacetyl-[acyl-carrier protein] + octanoyl-[acyl-carrier protein] in the intracellular. Octanoyl-[acyl-carrier protein]:malonyl-[acyl-carrier-protein] C-acyltransferase (decarboxylating) (EC 2.3.1.179, 2.3.1.180, 2.3.1.41, 2.3.1.85, 2.3.1.86), encoded by GGS_1636.
- CO(2) + 3-Oxooctanoyl-[acp] + holo-[acyl-carrier protein] ⇌ carboxyacetyl-[acyl-carrier protein] + Hexanoyl-[acp] in the intracellular. hexanoyl-[acyl-carrier protein]:malonyl-[acyl-carrier-protein] C-acyltransferase (decarboxylating) (EC 2.3.1.179, 2.3.1.180, 2.3.1.41, 2.3.1.85, 2.3.1.86), encoded by GGS_1636.
- H(+) + NADH(2-) + trans-Hex-2-enoyl-[acp] ⇌ Hexanoyl-[acp] + NAD(+) in the intracellular. Hexanoyl-[acyl-carrier protein]:malonyl-CoA C-acyltransferase(decarboxylating, oxoacyl- and enoyl-reducing) (EC 1.3.1.9, 2.3.1.86), encoded by GGS_1463 or GGS_1639.
- H(+) + trans-Hex-2-enoyl-[acp] + NADPH ⇌ Hexanoyl-[acp] + NADP(+) in the intracellular. Hexanoyl-[acyl-carrier protein]:oxoacyl- and enoyl-reducing and thioester-hydrolysing) (EC 1.3.1.10, 2.3.1.85), encoded by GGS_1463 or GGS_1639.
- H(+) + trans-Oct-2-enoyl-[acp] + NADPH ⇌ NADP(+) + octanoyl-[acyl-carrier protein] in the intracellular. Octanoyl-[acyl-carrier protein]:malonyl-CoA C-acyltransferase(decarboxylating, oxoacyl- and enoyl-reducing and thioester-hydrolysing) (EC 1.3.1.10, 2.3.1.85), encoded by GGS_1463 or GGS_1639.
- H(+) + But-2-enoyl-[acyl-carrier protein] + NADPH ⇌ Butyryl-[acp] + NADP(+) in the intracellular. Butyryl-[acyl-carrier protein]:malonyl-CoA C-acyltransferase(decarboxylating, oxoacyl- and enoyl-reducing and thioester-hydrolysing) (EC 1.3.1.10), encoded by GGS_1463 or GGS_1639.
- H(+) + NADH(2-) + But-2-enoyl-[acyl-carrier protein] ⇌ Butyryl-[acp] + NAD(+) in the intracellular. Butyryl-[acyl-carrier protein]:malonyl-CoA C-acyltransferase(decarboxylating, oxoacyl- and enoyl-reducing) (EC 1.3.1.9, 2.3.1.86), encoded by GGS_1463 or GGS_1639.
- CO(2) + 3-Oxohexanoyl-[acp] + holo-[acyl-carrier protein] ⇌ carboxyacetyl-[acyl-carrier protein] + Butyryl-[acp] in the intracellular. butyryl-[acyl-carrier protein]:malonyl-[acyl-carrier-protein] C-acyltransferase (decarboxylating) (EC 2.3.1.179, 2.3.1.180, 2.3.1.41, 2.3.1.85, 2.3.1.86), encoded by GGS_1636.
- CoA + carboxyacetyl-[acyl-carrier protein] ⇌ malonyl-CoA(5-) + holo-[acyl-carrier protein] in the intracellular. Malonyl-CoA:[acyl-carrier-protein] S-malonyltransferase (EC 2.3.1.0, 2.3.1.39, 2.3.1.85, 2.3.1.86), encoded by GGS_1638.
- H(+) + malonyl-CoA(5-) + ADP + phosphate ⇌ acetyl-CoA(4-) + ATP + bicarbonate in the intracellular. Acetyl-CoA:carbon-dioxide ligase (ADP-forming) (EC 6.4.1.2), encoded by GGS_1631 or GGS_1632 or GGS_1633 or GGS_1635.
- H(+) + NADH(2-) + trans-Oct-2-enoyl-[acp] ⇌ NAD(+) + octanoyl-[acyl-carrier protein] in the intracellular. Octanoyl-[acyl-carrier protein]:malonyl-CoA C-acyltransferase(decarboxylating, oxoacyl- and enoyl-reducing) (EC 1.3.1.9, 2.3.1.86), encoded by GGS_1463 or GGS_1639.
- H(+) + NADH(2-) + (2E)-Octadecenoyl-[acp] ⇌ Octadecanoyl-[acyl-carrier protein] + NAD(+) in the intracellular. R07765 (EC 1.3.1.93), encoded by GGS_1463 or GGS_1639.
- diphosphate(3-) + AMP + palmitoyl-CoA ⇌ palmitate + CoA + ATP in the intracellular. Palmitate:CoA ligase (AMP-forming) (EC 6.2.1.12, 6.2.1.3), encoded by GGS_0537.